iAH991_bigg_view (Unsaif/metabolic_modelling_advancements): Capsular Polysaccharide Biosynthesis
Organism: Bacteroides thetaiotaomicron VPI-5482
14 reactions and 42 genes.

1. 2-aminoethylphosphonate:pyruvate aminotransferase (2AMEPHPAT), EC 2.6.1.37
   (2-Aminoethyl)phosphonate + pyruvate <-> L-Alanine + phosphonoacetaldehyde  (cytosol)
   Genes: BT_1718
   Evidence: PMID 12904299

2. 2-keto-3-deoxy-d-glycero-d-galacto-9-phosphonononic acid (KDN-9-P) synthase (ACNAM9PL2), EC 2.5.1.56
   H2O + D-Mannose 6-phosphate + Phosphoenolpyruvate -> phosphate + 2-keto-3-deoxy-D-glycero-D-galactononic acid 9-phosphate  (cytosol)
   Genes: BT_1714
   Evidence: PMID 18804026

3. 2-keto-3deoxy-D-glycero-D-galactononic acid phosphohydrolase (KDNH)
   H2O + 2-keto-3-deoxy-D-glycero-D-galactononic acid 9-phosphate -> phosphate + 2-keto-3-deoxy-D-glycero-D-galactononic acid  (cytosol)
   Genes: BT_1713
   Evidence: PMID 18804026

4. CMP-3-deoxy-D-glycero-D-galacto-nonulosonic acid (CMP-KDN) synthetase (CKDNS)
   CTP + 2-keto-3-deoxy-D-glycero-D-galactononic acid -> Diphosphate + CMP-3-deoxy-D-glycero-D-galacto-nonulosonic acid  (cytosol)
   Genes: BT_1715
   Evidence: PMID 18804026

5. Capsular polysaccharide synthesis (B. thetaiotaomicron specific) (CPSS_BT)
   (2-Aminoethyl)phosphonate + CMP-3-deoxy-D-glycero-D-galacto-nonulosonic acid + GDP-L-fucose + dTDP-L-rhamnose + UDP-N-acetyl-D-mannosaminouronate -> Capsule polysaccharide (B.thetaiotaomicron specific)  (cytosol)
   Genes: BT_0033 and BT_0378 and BT_0381 and BT_0382 and BT_0391 and BT_0394 and BT_0598 and BT_1343 and BT_1346 and BT_1355 and BT_1644 and BT_1653 and BT_1708 and BT_1722 and BT_2872
   Evidence: PMID 12904299, 18804026, 15774760, 17579514, 18263721, 19403529

6. Capsule polysaccharide (B.thetaiotaomicron specific) export (CPS_BT_ABC)
   H2O [cytosol] + ATP(4-) [cytosol] + Capsule polysaccharide (B.thetaiotaomicron specific) [cytosol] -> H+ [cytosol] + phosphate [cytosol] + ADP [cytosol] + Capsule polysaccharide (B.thetaiotaomicron specific) [extracellular]
   Genes: BT_0057 and BT_0398 and BT_0481 and BT_0613 and BT_1356 and BT_2863
   Evidence: PMID 17579514

7. glucose-1-phosphate thymidylyltransferase (G1PTT), EC 2.7.7.24
   H+ + dTTP + D-Glucose 1-phosphate -> Diphosphate + dTDPglucose  (cytosol)
   Genes: BT_0463 or BT_2017

8. dTDPglucose 4,6-dehydratase (TDPGDH), EC 4.2.1.46
   dTDPglucose -> H2O + dTDP-4-dehydro-6-deoxy-D-glucose  (cytosol)
   Genes: BT_0466 or BT_1350 or BT_2016 or BT_2880

9. dTDP-4-dehydrorhamnose 3,5-epimerase (TDPDRE), EC 5.1.3.13
   dTDP-4-dehydro-6-deoxy-D-glucose -> dTDP-4-dehydro-6-deoxy-L-mannose  (cytosol)
   Genes: BT_0464 or BT_0828 or BT_1349 or BT_1338

10. dTDP-4-dehydrorhamnose reductase (TDPDRR), EC 1.1.1.133
   H+ + NADPH + dTDP-4-dehydro-6-deoxy-L-mannose -> NADP+ + dTDP-L-rhamnose  (cytosol)
   Genes: BT_0725 or BT_0465 or BT_1730

11. phosphoenolpyruvate mutase (PEPM), EC 5.4.2.9
   Phosphoenolpyruvate <-> 3-Phosphonopyruvate  (cytosol)
   Genes: BT_1720
   Evidence: PMID 12904299

12. phosphonopyruvate decarboxylase (3POPDC), EC 4.1.1.82
   H+ + 3-Phosphonopyruvate -> phosphonoacetaldehyde + CO2  (cytosol)
   Genes: BT_1719
   Evidence: PMID 12904299

13. UDP-N-acetyl-D-mannosamine oxidoreductase (UACMAMO), EC 1.1.1.336
   H2O + 2 NAD+ + UDP-N-acetyl-D-mannosamine -> 3 H+ + 2 NADH + UDP-N-acetyl-D-mannosaminouronate  (cytosol)
   Genes: BT_0602
   Evidence: PMID 17579514

14. UDP-D-glucuronate decarboxylase (UDPGLDC), EC 4.1.1.35
   H+ + UDP-D-glucuronate -> CO2 + UDP-alpha-D-xylose(2-)  (cytosol)
   Genes: BT_1059
   Evidence: PMID 21804000

Genes: BT_1718, BT_1719, BT_1714, BT_1715, BT_0057, BT_0398, BT_0481, BT_0613, BT_1356, BT_2863, BT_0033, BT_0378, BT_0381, BT_0382, BT_0391, BT_0394, BT_0598, BT_1343, BT_1346, BT_1355, BT_1644, BT_1653, BT_1708, BT_1722, BT_2872, BT_0463, BT_2017, BT_1713, BT_1720, BT_0464, BT_0828, BT_1349, BT_1338, BT_0725, BT_0465, BT_1730, BT_0466, BT_1350, BT_2016, BT_2880, BT_0602, BT_1059